Limonene and pinene degradation in Dickeya dadantii (strain Ech703)
Subsystem of Path2Models BMID000000141100, a genome-scale metabolic model of Dickeya dadantii (strain Ech703). It holds 5 reactions and 4 genes.
The model assigns no subsystems; reactions are grouped by the KEGG pathway of their KEGG reaction, so a group may be only a fragment of its pathway. Arrows are two-way because the pipeline did not curate directions.

- H2O + Myrtenol + an oxidized electron acceptor ⇌ AH2 + dioxygen + alpha-pinene in the intracellular. alpha-Pinene dehydrogenase (EC 1.14.-.-), encoded by Dd703_1892.
- H2O + pinocarveol ⇌ 2 H(+) + dioxygen + alpha-pinene + 2 e(-) in the intracellular. alpha-Pinene monooxygenase (EC 1.14.-.-), encoded by Dd703_1892.
- 3-Hydroxy-2,6-dimethyl-5-methylene-heptanoyl-CoA ⇌ trans-2-Methyl-5-isopropylhexa-2,5-dienoyl-CoA + H2O in the intracellular. trans-2-Methyl-5-isopropylhexa-2,5-dienoyl-CoA hydro-lyase (EC 4.2.1.17), encoded by Dd703_2597 or Dd703_3747.
- 3-Hydroxy-2,6-dimethyl-5-methylene-heptanoyl-CoA ⇌ cis-2-Methyl-5-isopropylhexa-2,5-dienoyl-CoA + H2O in the intracellular. cis-2-Methyl-5-isopropylhexa-2,5-dienoyl-CoA hydro-lyase (EC 4.2.1.17), encoded by Dd703_2597 or Dd703_3747.
- CoA + 2,6-Dimethyl-5-methylene-3-oxo-heptanoyl-CoA ⇌ propionyl-CoA(4-) + 3-Isopropylbut-3-enoyl-CoA in the intracellular. 2,6-Dimethyl-5-methylene-3-oxo-heptanoyl-CoA C-acetyltransferase (EC 2.3.1.-), encoded by Dd703_3451.